Cardiolipin Biosynthesis CL(12:0/16:0/20:1(11Z)/20:1(11Z)) (PW007265)

Organism: Saccharomyces cerevisiae S288C
Source: YMDB

Reactions of these enzymes among the pathway's metabolites
1. PA(12:0/16:0) + Hydrogen Ion + Cytidine triphosphate => Pyrophosphate + CDP-DG(12:0/16:0); enzyme: Phosphatidate cytidylyltransferase (CDS1), Phosphatidate cytidylyltransferase, mitochondrial (TAM41)
2. CDP-DG(12:0/16:0) + Glycerol 3-phosphate => PGP(16:0/16:0) + Hydrogen Ion + Cytidine monophosphate; enzyme: CDP-diacylglycerol--glycerol-3-phosphate 3-phosphatidyltransferase (PGS1)
3. PGP(16:0/16:0) + water => phosphate + PG(16:0/16:0); enzyme: Phosphatidylglycerophosphatase GEP4, mitochondrial (GEP4)
4. PG(16:0/16:0) + CDP-DG(20:1(11Z)/20:1(11Z)) => Cytidine monophosphate + Hydrogen Ion + CL(12:0/16:0/20:1(11Z)/20:1(11Z)); enzyme: Cardiolipin synthase (CRD1)
5. CL(12:0/16:0/20:1(11Z)/20:1(11Z)) => 1-MLCL(0:0/16:0/16:0/16:0); enzyme: Cld1p (N1P9W4)
6. 2-MLCL(16:0/16:0/16:0/0:0) => CL(12:0/16:0/20:1(11Z)/20:1(11Z)); enzyme: Taz1p (N1NWI7)

Proteins
Probable 1-acyl-sn-glycerol-3-phosphate acyltransferase (SLC1, YDL052C, P33333); Glycerol-3-phosphate O-acyltransferase 1 (GPT1, YBL011W, P32784); Glycerol-3-phosphate O-acyltransferase 2 (GPT2, YKR067W, P36148); Lysophospholipid acyltransferase (ALE1, YOR175C, Q08548); CDP-diacylglycerol--glycerol-3-phosphate 3-phosphatidyltransferase (PGS1, YCL004W, P25578); Phosphatidate cytidylyltransferase (CDS1, YBR029C, P38221); Cardiolipin synthase (CRD1, YDL142C, Q07560); Lipase 5 (TGL5, YOR081C, Q12043); Lipase 4 (TGL4, YKR089C, P36165); Phosphatidylglycerophosphatase GEP4, mitochondrial (GEP4, YHR100C, P38812); Taz1p (N1NWI7); Cld1p (N1P9W4); Mitochondrial distribution and morphology protein 35 (MDM35, YKL053C-A, O60200); Mitochondrial distribution and morphology protein 10 (MDM10, YAL010C, P18409); Maintenance of mitochondrial morphology protein 1 (MMM1, YLL006W, P41800); Mitochondrial distribution and morphology protein 34 (MDM34, YGL219C, P53083); Phosphatidate cytidylyltransferase, mitochondrial (TAM41, YGR046W, P53230); Protein UPS1, mitochondrial (UPS1, YLR193C, Q05776); Lysophosphatidic acid:oleoyl-CoA acyltransferase 1 (LOA1, YPR139C, Q06508); Mitochondrial distribution and morphology protein 12 (MDM12, YOL009C, Q92328)

Metabolites
Coenzyme A; Glycerol 3-phosphate; Pyrophosphate; LPA(16:0/0:0); Cytidine triphosphate; Palmityl-CoA; Dihydroxyacetone phosphate; Cytidine monophosphate; NADPH; NADP; hexadec-2-enoyl-CoA; palmitoyl-CoA; hydron; water; phosphate; PA(12:0/16:0); PA(16:0/16:1(9Z)); CL(12:0/16:0/20:1(11Z)/20:1(11Z)); 1-MLCL(0:0/16:0/16:0/16:0); 2-MLCL(16:0/16:0/16:0/0:0); CDP-DG(12:0/16:0); CDP-DG(20:1(11Z)/20:1(11Z)); PGP(16:0/16:0); PG(16:0/16:0); Glycerone phosphate